One subsystem of Pseudomonas_E_qingdaonensis_S29_bc29__testmultiplegenomes.RAST.fbamodel (TheMEMOLab/SalmonMicrobialGenomeAtlas_SMGA), a genome-scale metabolic model of an organism or community that the file does not name: 4 reactions and 14 genes.
The model file names no subsystems; reactions are grouped by the subsystem or pathway that their identifiers have in BiGG, VMH, KEGG or MetaCyc, so a group may be only a fragment of its pathway.

reaction | equation | compartment | EC | gene rule | PMID
3 Oxopropanoate NAD plus oxidoreductase decarboxylating CoA acetylating | NAD + CoA + 3-Oxopropanoate <=> NADH + CO2 + Acetyl-CoA | cytosol_0 | 1.2.1.18, 1.2.1.27 | Pseudomonas_E_qingdaonensis_S29_bc29__testmultiplegenomes.RAST.CDS.3999 | -
L-Alanine:3-oxopropanoate aminotransferase | L-Alanine + 3-Oxopropanoate <=> Pyruvate + beta-Alanine | cytosol_0 | 2.6.1.18 | Pseudomonas_E_qingdaonensis_S29_bc29__testmultiplegenomes.RAST.CDS.4013 or Pseudomonas_E_qingdaonensis_S29_bc29__testmultiplegenomes.RAST.CDS.5165 | -
3 aminopropanal NAD plus oxidoreductase | NADH + 2 H+ + beta-Alanine <=> H2O + NAD + 3-Aminopropanal | cytosol_0 | 1.2.1.-, 1.2.1.19, 1.2.1.3 | Pseudomonas_E_qingdaonensis_S29_bc29__testmultiplegenomes.RAST.CDS.3241 or Pseudomonas_E_qingdaonensis_S29_bc29__testmultiplegenomes.RAST.CDS.5226 or Pseudomonas_E_qingdaonensis_S29_bc29__testmultiplegenomes.RAST.CDS.5647 or Pseudomonas_E_qingdaonensis_S29_bc29__testmultiplegenomes.RAST.CDS.1775 or Pseudomonas_E_qingdaonensis_S29_bc29__testmultiplegenomes.RAST.CDS.1011 or Pseudomonas_E_qingdaonensis_S29_bc29__testmultiplegenomes.RAST.CDS.2860 or Pseudomonas_E_qingdaonensis_S29_bc29__testmultiplegenomes.RAST.CDS.5649 or Pseudomonas_E_qingdaonensis_S29_bc29__testmultiplegenomes.RAST.CDS.2421 or Pseudomonas_E_qingdaonensis_S29_bc29__testmultiplegenomes.RAST.CDS.5648 or Pseudomonas_E_qingdaonensis_S29_bc29__testmultiplegenomes.RAST.CDS.5025 | -
Pantoate beta alanine ligase AMP forming | ATP + beta-Alanine + Pantoate => PPi + AMP + 2 H+ + PAN | cytosol_0 | 6.3.2.1 | Pseudomonas_E_qingdaonensis_S29_bc29__testmultiplegenomes.RAST.CDS.5814 | -

Genes: Pseudomonas_E_qingdaonensis_S29_bc29__testmultiplegenomes.RAST.CDS.3999, Pseudomonas_E_qingdaonensis_S29_bc29__testmultiplegenomes.RAST.CDS.4013, Pseudomonas_E_qingdaonensis_S29_bc29__testmultiplegenomes.RAST.CDS.5165, Pseudomonas_E_qingdaonensis_S29_bc29__testmultiplegenomes.RAST.CDS.3241, Pseudomonas_E_qingdaonensis_S29_bc29__testmultiplegenomes.RAST.CDS.5226, Pseudomonas_E_qingdaonensis_S29_bc29__testmultiplegenomes.RAST.CDS.5647, Pseudomonas_E_qingdaonensis_S29_bc29__testmultiplegenomes.RAST.CDS.1775, Pseudomonas_E_qingdaonensis_S29_bc29__testmultiplegenomes.RAST.CDS.1011, Pseudomonas_E_qingdaonensis_S29_bc29__testmultiplegenomes.RAST.CDS.2860, Pseudomonas_E_qingdaonensis_S29_bc29__testmultiplegenomes.RAST.CDS.5649, Pseudomonas_E_qingdaonensis_S29_bc29__testmultiplegenomes.RAST.CDS.2421, Pseudomonas_E_qingdaonensis_S29_bc29__testmultiplegenomes.RAST.CDS.5648, Pseudomonas_E_qingdaonensis_S29_bc29__testmultiplegenomes.RAST.CDS.5025, Pseudomonas_E_qingdaonensis_S29_bc29__testmultiplegenomes.RAST.CDS.5814

Subsystem: beta-Alanine metabolism